One subsystem of KBase model GCF_001593245.1, a genome-scale metabolic model of Aeromonas veronii: 14 reactions and 37 genes.
The model file names no subsystems; reactions are grouped by the subsystem or pathway that their identifiers have in BiGG, VMH, KEGG or MetaCyc, so a group may be only a fragment of its pathway.

1. hydrogenase (ubiquinone-8: 2 protons), EC 1.18.99.1
   2 H+ [cytosol] + H2 [cytosol] + Ubiquinone-8 [cytosol] => 2 H+ [extracellular space] + Ubiquinol-8 [cytosol]
   Genes: (AMS64_RS10400 and AMS64_RS10385) or (AMS64_RS10290 and AMS64_RS10280 and AMS64_RS12530 and AMS64_RS10270 and AMS64_RS10285 and AMS64_RS04485)

2. succinate dehyrdogenase
   FADH2 + Ubiquinone-8 => FAD + H+ + Ubiquinol-8  (cytosol)
   Genes: (AMS64_RS08275 and AMS64_RS06515 and AMS64_RS08280 and AMS64_RS06520) or AMS64_RS08265 or AMS64_RS08270

3. quinone reductase, EC 1.6.5.2, 1.6.5.3
   NADH + H+ + 2-Demethylmenaquinone 8 => NAD + 2-Demethylmenaquinol 8  (cytosol)
   Genes: AMS64_RS15185 and AMS64_RS21985

4. NAD(P) transhydrogenase, EC 1.6.1.1
   NADH [cytosol] + NADP [cytosol] + 2 H+ [extracellular space] <=> NAD [cytosol] + NADPH [cytosol] + 2 H+ [cytosol]
   Genes: AMS64_RS22190 and AMS64_RS22185

5. formate dehydrogenase (quinone-8: 2 protons), EC 1.2.2.1
   Formate [cytosol] + 3 H+ [cytosol] + Ubiquinone-8 [cytosol] => CO2 [cytosol] + 2 H+ [extracellular space] + Ubiquinol-8 [cytosol]
   Genes: AMS64_RS10240 and AMS64_RS10245

6. Trimethylamine N-oxide reductase (demethylmenaquinol 8)
   H+ [cytosol] + (CH3)3NO [cytosol] + 2-Demethylmenaquinol 8 [extracellular space] <=> H2O [cytosol] + (CH3)3N [cytosol] + 2-Demethylmenaquinone 8 [extracellular space]
   Genes: AMS64_RS18970 or (AMS64_RS21870 and AMS64_RS18975) or AMS64_RS21865

7. Trimethylamine N-oxide reductase (menaquinol 8)
   H+ [cytosol] + (CH3)3NO [cytosol] + Menaquinol 8 [extracellular space] <=> H2O [cytosol] + (CH3)3N [cytosol] + Menaquinone 8 [extracellular space]
   Genes: AMS64_RS18970 or (AMS64_RS21870 and AMS64_RS18975) or AMS64_RS21865

8. Nitrate reductase (Ubiquinol-8), EC 1.7.99.4
   2 H+ [cytosol] + Nitrate [cytosol] + Ubiquinol-8 [cytosol] => H2O [cytosol] + 2 H+ [extracellular space] + Nitrite [cytosol] + Ubiquinone-8 [cytosol]
   Genes: AMS64_RS13505 or (AMS64_RS13490 and AMS64_RS13485 and AMS64_RS13500 and AMS64_RS13495)

9. Nitrate reductase (Menaquinol-8)
   2 H+ [cytosol] + Nitrate [cytosol] + Menaquinol 8 [cytosol] <=> H2O [cytosol] + 2 H+ [extracellular space] + Nitrite [cytosol] + Menaquinone 8 [cytosol]
   Genes: AMS64_RS01535 or AMS64_RS13505

10. NADH dehydrogenase (menaquinone-8 & 0 protons), EC 1.6.5.3
   NADH + H+ + Menaquinone 8 => NAD + Menaquinol 8  (cytosol)
   Genes: AMS64_RS15185 and AMS64_RS21985

11. cytochrome oxidase bd (menaquinol-8: 2 protons)
   0.5 O2 [cytosol] + 2 H+ [cytosol] + Menaquinol 8 [cytosol] => H2O [cytosol] + 2 H+ [extracellular space] + Menaquinone 8 [cytosol]
   Genes: AMS64_RS02935 or (AMS64_RS04485 and AMS64_RS12530) or AMS64_RS02930 or (AMS64_RS12525 and AMS64_RS04490) or AMS64_RS08265

12. glycerol-3-phosphate dehydrogenase (menaquinone-8), EC 1.1.99.5
   Glycerol-3-phosphate + Menaquinone 8 => Glycerone-phosphate + Menaquinol 8  (cytosol)
   Genes: AMS64_RS12415 or (AMS64_RS08400 and AMS64_RS08405)

13. Hydrogenase (menaquinone8: 2 protons), EC 1.18.99.1
   2 H+ [cytosol] + H2 [cytosol] + Menaquinone 8 [cytosol] => 2 H+ [extracellular space] + Menaquinol 8 [cytosol]
   Genes: AMS64_RS10400 and AMS64_RS10385

14. Hydrogenase (Demethylmenaquinone-8: 2 protons), EC 1.18.99.1
   2 H+ [cytosol] + H2 [cytosol] + 2-Demethylmenaquinone 8 [cytosol] => 2 H+ [extracellular space] + 2-Demethylmenaquinol 8 [cytosol]
   Genes: AMS64_RS10400 and AMS64_RS10385

Genes: AMS64_RS10400, AMS64_RS10385, AMS64_RS10290, AMS64_RS10280, AMS64_RS12530, AMS64_RS10270, AMS64_RS10285, AMS64_RS04485, AMS64_RS08275, AMS64_RS06515, AMS64_RS08280, AMS64_RS06520, AMS64_RS08265, AMS64_RS08270, AMS64_RS15185, AMS64_RS21985, AMS64_RS22190, AMS64_RS22185, AMS64_RS10240, AMS64_RS10245, AMS64_RS12415, AMS64_RS08400, AMS64_RS08405, AMS64_RS01535, AMS64_RS13505, AMS64_RS18970, AMS64_RS21870, AMS64_RS18975, AMS64_RS21865, AMS64_RS13490, AMS64_RS13485, AMS64_RS13500, AMS64_RS13495, AMS64_RS02935, AMS64_RS02930, AMS64_RS12525, AMS64_RS04490

Subsystem: Oxidative Phosphorylation